Path2Models BMID000000141026: Folate biosynthesis
Organism: Methylococcus capsulatus (strain ATCC 33009 / NCIMB 11132 / Bath)
27 reactions and 18 genes.
The model assigns no subsystems; reactions are grouped by the KEGG pathway of their KEGG reaction, so a group may be only a fragment of its pathway. Arrows are two-way because the pipeline did not curate directions.

1. dihydrofolate:NAD+ oxidoreductase (MNXR14999_i), EC 1.5.1.3
   H(+) + NADH(2-) + folate <-> dihydrofolate(2-) + NAD(+)  (intracellular)
   Genes: MCA_RS13370 [MCA2729]

2. 5,6,7,8-tetrahydrofolate:NAD+ oxidoreductase (MNXR14705_i), EC 1.5.1.3
   H(+) + NADH(2-) + dihydrofolate(2-) <-> (6S)-5,6,7,8-tetrahydrofolate + NAD(+)  (intracellular)
   Genes: MCA_RS13370 [MCA2729]

3. 5,6,7,8-tetrahydrofolate:NAD+ oxidoreductase (MNXR14706_i), EC 1.5.1.3
   2 H(+) + 2 NADH(2-) + folate <-> (6S)-5,6,7,8-tetrahydrofolate + 2 NAD(+)  (intracellular)
   Genes: MCA_RS13370 [MCA2729]

4. 5,6,7,8-tetrahydrofolate:NADP+ oxidoreductase (MNXR1561_i), EC 1.5.1.3
   H(+) + dihydrofolate(2-) + NADPH <-> NADP(+) + (6S)-5,6,7,8-tetrahydrofolate  (intracellular)
   Genes: MCA_RS13370 [MCA2729]

5. dihydrofolate:NADP+ oxidoreductase (MNXR2269_i), EC 1.5.1.3
   H(+) + NADPH + folate <-> dihydrofolate(2-) + NADP(+)  (intracellular)
   Genes: MCA_RS13370 [MCA2729]

6. 7,8-dihydropteroate:L-glutamate ligase (ADP-forming) (MNXR32670_i), EC 6.3.2.12, 6.3.2.17
   H(+) + dihydrofolate(2-) + ADP + phosphate <-> ATP + L-glutamate + 7,8-dihydropteroate  (intracellular)
   Genes: folC [MCA2492]

7. 2-amino-4-hydroxy-6-hydroxymethyl-7,8-dihydropteridine-diphosphate:4-aminobenzoate 2-amino-4-hydroxydihydropteridine-6-methenyltransferase (MNXR55231_i), EC 2.5.1.15
   2-Amino-4-hydroxy-6-hydroxymethyl-7,8-dihydropteridine diphosphate + 4-aminobenzoate <-> diphosphate(3-) + 7,8-dihydropteroate  (intracellular)
   Genes: folP [MCA2317]

8. 2-amino-4-hydroxy-6-hydroxymethyl-7,8-dihydropteridine:4-aminobenzoate 2-amino-4-hydroxydihydropteridine-6-methenyltransferase (MNXR1587_i), EC 2.5.1.15
   H2O + 7,8-dihydropteroate <-> 4-aminobenzoate + 2-amino-6-(hydroxymethyl)-7,8-dihydropteridin-4-ol  (intracellular)
   Genes: folP [MCA2317]

9. ATP:2-amino-4-hydroxy-6-hydroxymethyl-7,8-dihydropteridine 6'-pyrophosphotransferase (MNXR55638_i), EC 2.7.6.3
   H(+) + 2-Amino-4-hydroxy-6-hydroxymethyl-7,8-dihydropteridine diphosphate + AMP <-> ATP + 2-amino-6-(hydroxymethyl)-7,8-dihydropteridin-4-ol  (intracellular)
   Genes: folK [MCA2313] or folK [MCA2987]

10. 2-amino-4-hydroxy-6-(D-erythro-1,2,3-trihydroxypropyl)-7,8-dihydropteridine glycolaldehyde-lyase (MNXR1567_i), EC 4.1.2.25
   7,8-dihydroneopterin <-> glycolaldehyde + 2-amino-6-(hydroxymethyl)-7,8-dihydropteridin-4-ol  (intracellular)
   Genes: folB [MCA2988]

11. 4-amino-4-deoxychorismate pyruvate-lyase (MNXR467_i), EC 4.1.3.38
   H(+) + pyruvate + 4-aminobenzoate <-> 4-amino-4-deoxychorismate(1-)  (intracellular)
   Genes: pabC [MCA1998]

12. chorismate:L-glutamine aminotransferase (MNXR30623_i), EC 2.6.1.85
   chorismate(2-) + L-glutamine zwitterion <-> 4-amino-4-deoxychorismate(1-) + L-glutamate  (intracellular)
   Genes: pabB [MCA2870]

13. Tetrahydrofolyl-[Glu](n):L-glutamate gamma-ligase (ADP-forming) (MNXR36005_i), EC 6.3.2.17
   Tetrahydrofolyl-[Glu](n) + ATP + L-glutamate <-> Tetrahydrofolyl-[Glu](n) + ADP + phosphate  (intracellular)
   Genes: folC [MCA2492]

14. Tetrahydrofolate:L-glutamate gamma-ligase (ADP-forming) (MNXR55940_i), EC 6.3.2.17
   ATP + (6S)-5,6,7,8-tetrahydrofolate + L-glutamate <-> a tetrahydrofolate-glutamate + ADP + phosphate  (intracellular)
   Genes: folC [MCA2492]

15. GTP 8,9-lyase (cyclic pyranopterin monophosphate-forming) (MNXR61132_i), EC 4.1.99.18
   H2O + GTP <-> diphosphate(3-) + cyclic pyranopterin monophosphate hydrate  (intracellular)
   Genes: moaA [MCA1949] or moaC [MCA2730]

16. R09395 (MNXR61133_i)
   cyclic pyranopterin monophosphate hydrate + 2 a sulfur acceptor <-> Molybdopterin  (intracellular)
   Genes: moaD [MCA3054] or MCA_RS14980 [MCA3055]

17. 5,6,7,8-tetrahydrofolate:NADP+ oxidoreductase (MNXR14707_i), EC 1.5.1.3
   2 H(+) + 2 NADPH + folate <-> 2 NADP(+) + (6S)-5,6,7,8-tetrahydrofolate  (intracellular)
   Genes: MCA_RS13370 [MCA2729]

18. 7-aminomethyl-7-carbaguanine:NADP+ oxidoreductase (MNXR8748_i), EC 1.7.1.13
   3 H(+) + 7-cyano-7-deazaguanine + 2 NADPH <-> 7-ammoniomethyl-7-deazaguanine + 2 NADP(+)  (intracellular)
   Genes: queF [MCA2441]

19. GTP 8,9-hydrolase (MNXR59148_i), EC 3.5.4.16
   H(+) + H2O + GTP <-> Formamidopyrimidine nucleoside triphosphate  (intracellular)
   Genes: folE [MCA1670]

20. formamidopyrimidine nucleoside triphosphate amidohydrolase (MNXR59764_i), EC 3.5.4.16
   H2O + Formamidopyrimidine nucleoside triphosphate <-> 2 H(+) + formate + triaminopyrimidine triphosphate  (intracellular)
   Genes: folE [MCA1670]

21. 2,5-Diaminopyrimidine nucleoside triphosphate mutase (MNXR59765_i), EC 3.5.4.16
   H(+) + triaminopyrimidine triphosphate <-> 2,5-Diamino-6-(5'-triphosphoryl-3',4'-trihydroxy-2'-oxopentyl)- amino-4-oxopyrimidine  (intracellular)
   Genes: folE [MCA1670]

22. 2-Amino-4-hydroxy-6-(erythro-1,2,3-trihydroxypropyl) dihydropteridine triphosphate hydrolase (MNXR59688_i), EC 3.5.4.16
   H(+) + H2O + 7,8-dihydroneopterin 3'-triphosphate(4-) <-> 2,5-Diamino-6-(5'-triphosphoryl-3',4'-trihydroxy-2'-oxopentyl)- amino-4-oxopyrimidine  (intracellular)
   Genes: folE [MCA1670]

23. 7-carboxy-7-carbaguanine:ammonia ligase (ADP-forming) (MNXR19155_i), EC 6.3.4.20
   H(+) + H2O + 7-cyano-7-deazaguanine + ADP + phosphate <-> NH4(+) + ATP + 7-carboxy-7-deazaguanine  (intracellular)
   Genes: queC [MCA1233]

24. 6-carboxy-5,6,7,8-tetrahydropterin ammonia-lyase (MNXR61298_i), EC 4.3.99.3
   H(+) + 6-carboxy-5,6,7,8-tetrahydropterin <-> NH4(+) + 7-carboxy-7-deazaguanine  (intracellular)
   Genes: queE [MCA1232]

25. 2-Amino-4-hydroxy-6-(erythro-1,2,3-trihydroxypropyl) dihydropteridine triphosphate phosphohydrolase (alkaline optimum) (MNXR603_i), EC 3.1.3.1
   3 H2O + 7,8-dihydroneopterin 3'-triphosphate(4-) <-> 2 H(+) + 3 phosphate + 7,8-dihydroneopterin  (intracellular)
   Genes: MCA_RS01090 [MCA0221] or MCA_RS10700 [MCA2187]

26. 2-amino-4-hydroxy-6-(erythro-1,2,3-trihydroxypropyl) dihydropteridine triphosphate lyase (MNXR4511_i), EC 4.2.3.12
   H(+) + triphosphate(4-) + 6-pyruvoyl-5,6,7,8-tetrahydropterin <-> H(+) + 7,8-dihydroneopterin 3'-triphosphate(4-)  (intracellular)
   Genes: MCA_RS12395 [MCA2527]

27. 7,8-dihydroneopterin 3'-triphosphate acetaldehyde-lyase (6-carboxy-5,6,7,8-tetrahydropterin and triphosphate-forming) (MNXR19140_i), EC 4.1.2.50
   H(+) + H2O + 7,8-dihydroneopterin 3'-triphosphate(4-) <-> 2 H(+) + 6-carboxy-5,6,7,8-tetrahydropterin + triphosphate(4-) + acetaldehyde  (intracellular)
   Genes: MCA_RS12395 [MCA2527]

Genes: MCA_RS13370, pabB, pabC, folC, folP, folK, folB, folE, MCA_RS01090, MCA_RS10700, MCA_RS12395, moaA, moaC, moaD, MCA_RS14980, queE, queC, queF